Citrus_clementina_SEED_model (dengxiao01/model_contorl): Glycolysis / Gluconeogenesis
Organism: Citrus x clementina
45 reactions and 73 genes.
The model file names no subsystems; reactions are grouped by the subsystem or pathway that their identifiers have in BiGG, VMH, KEGG or MetaCyc, so a group may be only a fragment of its pathway.

reaction | equation | compartment | EC | gene rule | PMID
pyruvate thiamin diphosphate acetaldehydetransferase decarboxylating d0 | Pyruvate + TPP + H+ => CO2 + 2-Hydroxyethyl-ThPP | stroma_0 | 1.2.4.1, 2.2.1.6, 4.1.1.1 | (Ciclev10031744m or Ciclev10020210m) or (Ciclev10015440m or Ciclev10031662m) | -
pyruvate thiamin diphosphate acetaldehydetransferase decarboxylating m0 | Pyruvate + TPP + H+ => CO2 + 2-Hydroxyethyl-ThPP | mitochondria_0 | 1.2.4.1, 2.2.1.6, 4.1.1.1 | (Ciclev10031744m or Ciclev10020210m) or (Ciclev10015440m or Ciclev10031662m) | -
ATP pyruvate 2 O phosphotransferase d0 | ATP + Pyruvate <=> ADP + Phosphoenolpyruvate + H+ | stroma_0 | 2.7.1.40 | Ciclev10031093m or Ciclev10014963m or Ciclev10011472m or Ciclev10019453m or Ciclev10004626m or Ciclev10031317m or Ciclev10019997m or Ciclev10014977m or Ciclev10004616m | -
2 phospho D glycerate hydro lyase phosphoenolpyruvate forming d0 | 2-Phospho-D-glycerate <=> H2O + Phosphoenolpyruvate | stroma_0 | 4.2.1.11 | Ciclev10028351m or Ciclev10011726m or Ciclev10004965m or Ciclev10020008m | -
ATP oxaloacetate carboxy lyase transphosphorylatingphosphoenolpyruvate forming | ATP + Oxaloacetate => ADP + CO2 + Phosphoenolpyruvate | cytosol_0 | 4.1.1.49 | Ciclev10025088m | -
ATP pyruvate 2 O phosphotransferase | ATP + Pyruvate <=> ADP + Phosphoenolpyruvate + H+ | cytosol_0 | 2.7.1.40 | Ciclev10031093m or Ciclev10014963m or Ciclev10011472m or Ciclev10019453m or Ciclev10004626m or Ciclev10031317m or Ciclev10019997m or Ciclev10014977m or Ciclev10004616m | -
2 phospho D glycerate hydro lyase phosphoenolpyruvate forming | 2-Phospho-D-glycerate <=> H2O + Phosphoenolpyruvate | cytosol_0 | 4.2.1.11 | Ciclev10028351m or Ciclev10011726m or Ciclev10004965m or Ciclev10020008m | -
ATP oxaloacetate carboxy lyase transphosphorylatingphosphoenolpyruvate forming n0 | ATP + Oxaloacetate => ADP + CO2 + Phosphoenolpyruvate | nucleus_0 | 4.1.1.49 | Ciclev10025088m | -
2 phospho D glycerate hydro lyase phosphoenolpyruvate forming n0 | 2-Phospho-D-glycerate <=> H2O + Phosphoenolpyruvate | nucleus_0 | 4.2.1.11 | Ciclev10028351m or Ciclev10011726m or Ciclev10004965m or Ciclev10020008m | -
(S)-Lactate:NAD+ oxidoreductase | NAD + L-Lactate <=> NADH + Pyruvate + H+ | cytosol_0 | 1.1.1.27 | Ciclev10020910m | -
Acetaldehyde:NAD+ oxidoreductase | H2O + NAD + Acetaldehyde => NADH + Acetate + 2 H+ | stroma_0 | 1.2.1.3, 1.2.1.5 | Ciclev10025411m or Ciclev10000949m or Ciclev10000776m or Ciclev10031155m or Ciclev10025492m or Ciclev10019638m | -
Acetate:CoA ligase (AMP-forming) | ATP + CoA + Acetate => PPi + AMP + Acetyl-CoA + H+ | stroma_0 | 6.2.1.1 | Ciclev10014353m | -
Acetaldehyde:NAD+ oxidoreductase | H2O + NAD + Acetaldehyde => NADH + Acetate + 2 H+ | mitochondria_0 | 1.2.1.3, 1.2.1.5 | Ciclev10025411m or Ciclev10000949m or Ciclev10000776m or Ciclev10031155m or Ciclev10025492m or Ciclev10019638m | -
Ethanol:NAD+ oxidoreductase | NAD + Ethanol <=> NADH + H+ + Acetaldehyde | cytosol_0 | 1.1.1.1, 1.1.1.71 | Ciclev10001382m or Ciclev10020847m or Ciclev10025939m or Ciclev10028651m or Ciclev10025933m or Ciclev10025755m or Ciclev10001500m or Ciclev10020607m or Ciclev10026185m or Ciclev10001502m | -
Acetaldehyde:NAD+ oxidoreductase | H2O + NAD + Acetaldehyde => NADH + Acetate + 2 H+ | cytosol_0 | 1.2.1.3, 1.2.1.5 | Ciclev10025411m or Ciclev10000949m or Ciclev10000776m or Ciclev10031155m or Ciclev10025492m or Ciclev10019638m | -
D glyceraldehyde 3 phosphate aldose ketose isomerase m0 | Glyceraldehyde3-phosphate <=> Glycerone-phosphate | mitochondria_0 | 5.3.1.1 | Ciclev10029115m or Ciclev10028924m | -
D-Glyceraldehyde-3-phosphate:NAD+ oxidoreductase(phosphorylating) | NAD + Phosphate + Glyceraldehyde3-phosphate <=> NADH + H+ + 1,3-Bisphospho-D-glycerate | mitochondria_0 | 1.2.1.12, 1.2.1.59 | Ciclev10015476m or Ciclev10032014m or Ciclev10021037m or Ciclev10005029m or Ciclev10001114m | -
D-Glyceraldehyde-3-phosphate:NAD+ oxidoreductase(phosphorylating) | NAD + Phosphate + Glyceraldehyde3-phosphate <=> NADH + H+ + 1,3-Bisphospho-D-glycerate | nucleus_0 | 1.2.1.12, 1.2.1.59 | Ciclev10015476m or Ciclev10032014m or Ciclev10021037m or Ciclev10005029m or Ciclev10001114m | -
2-Phospho-D-glycerate 2,3-phosphomutase | 2-Phospho-D-glycerate <=> 3-Phosphoglycerate | cytosol_0 | 5.4.2.1, 5.4.2.11, 5.4.2.12 | (Ciclev10011558m or Ciclev10011402m) or (Ciclev10011558m or Ciclev10011402m) | -
ATP:3-phospho-D-glycerate 1-phosphotransferase | ATP + 3-Phosphoglycerate <=> ADP + 1,3-Bisphospho-D-glycerate | cytosol_0 | 2.7.2.3 | Ciclev10004891m or Ciclev10005101m | -
D-Glyceraldehyde-3-phosphate:NAD+ oxidoreductase(phosphorylating) | NAD + Phosphate + Glyceraldehyde3-phosphate <=> NADH + H+ + 1,3-Bisphospho-D-glycerate | cytosol_0 | 1.2.1.12, 1.2.1.59 | Ciclev10015476m or Ciclev10032014m or Ciclev10021037m or Ciclev10005029m or Ciclev10001114m | -
2-Phospho-D-glycerate 2,3-phosphomutase | 2-Phospho-D-glycerate <=> 3-Phosphoglycerate | stroma_0 | 5.4.2.1, 5.4.2.11, 5.4.2.12 | Ciclev10001708m or Ciclev10027051m | -
ATP:3-phospho-D-glycerate 1-phosphotransferase | ATP + 3-Phosphoglycerate <=> ADP + 1,3-Bisphospho-D-glycerate | stroma_0 | 2.7.2.3 | Ciclev10004891m or Ciclev10005101m | -
D-Glyceraldehyde-3-phosphate:NAD+ oxidoreductase(phosphorylating) | NAD + Phosphate + Glyceraldehyde3-phosphate <=> NADH + H+ + 1,3-Bisphospho-D-glycerate | stroma_0 | 1.2.1.12, 1.2.1.59 | Ciclev10015476m or Ciclev10032014m or Ciclev10021037m or Ciclev10005029m or Ciclev10001114m | -
D-Glyceraldehyde-3-phosphate:NADP+ oxidoreductase(phosphorylating) | NADP + Phosphate + Glyceraldehyde3-phosphate <=> NADPH + H+ + 1,3-Bisphospho-D-glycerate | stroma_0 | 1.2.1.13, 1.2.1.59 | Ciclev10015476m or Ciclev10001114m | -
ATP beta D glucose 6 phosphotransferase m0 | ATP + beta-D-Glucose => ADP + H+ + beta-D-Glucose 6-phosphate | mitochondria_0 | 2.7.1.1, 2.7.1.2 | Ciclev10014962m or Ciclev10008086m or Ciclev10025452m | -
beta-D-Glucose 6-phosphate ketol-isomerase | beta-D-Glucose 6-phosphate <=> D-fructose-6-phosphate | stroma_0 | 5.3.1.9 | Ciclev10000722m or Ciclev10000603m | -
ATP:alpha-D-glucose 6-phosphotransferase | ATP + ALPHA-D-GLUCOSE => ADP + H+ + 6-O-phosphonato-alpha-D-glucopyranose | mitochondria_0 | 2.7.1.1, 2.7.1.2 | Ciclev10014962m or Ciclev10008086m or Ciclev10025452m | -
phosphoglucose mutase | Glucose-1-phosphate <=> 6-O-phosphonato-alpha-D-glucopyranose | cytosol_0 | 5.4.2.2 | Ciclev10004539m or Ciclev10014721m | -
alpha-D-Glucose 6-phosphate phosphohydrolase | H2O + 6-O-phosphonato-alpha-D-glucopyranose <=> Phosphate + ALPHA-D-GLUCOSE | cytosol_0 | 3.1.3.9 | Ciclev10032556m or Ciclev10007803m | -
alpha D Glucose 6 phosphate ketol isomerase | 6-O-phosphonato-alpha-D-glucopyranose <=> 6-O-phosphonato-beta-D-fructofuranose | cytosol_0 | 5.3.1.9 | Ciclev10000722m or Ciclev10000603m | -
ATP D fructose 6 phosphate 1 phosphotransferase | ATP + 6-O-phosphonato-beta-D-fructofuranose => ADP + H+ + 1,6-di-O-phosphonato-beta-D-fructofuranose | cytosol_0 | 2.7.1.11 | Ciclev10007886m or Ciclev10015031m or Ciclev10008181m or Ciclev10025255m or Ciclev10004702m or Ciclev10025337m | -
beta D fructose 1 6 bisphosphate D glyceraldehyde 3 phosphate lyase glycerone phosphate forming | 1,6-di-O-phosphonato-beta-D-fructofuranose <=> Glycerone-phosphate + Glyceraldehyde3-phosphate | cytosol_0 | 4.1.2.13 | Ciclev10028594m or Ciclev10008762m or Ciclev10017877m or Ciclev10012049m | -
D glyceraldehyde 3 phosphate aldose ketose isomerase | Glyceraldehyde3-phosphate <=> Glycerone-phosphate | cytosol_0 | 5.3.1.1 | Ciclev10029115m or Ciclev10028924m | -
D-glyceraldehyde 3-phosphate:NADP+ oxidoreductase | H2O + NADP + Glyceraldehyde3-phosphate => NADPH + 2 H+ + 3-Phosphoglycerate | cytosol_0 | 1.2.1.9 | Ciclev10008100m or Ciclev10008091m | -
beta D Fructose 1 6 bisphosphate 1 phosphohydrolase | H2O + 1,6-di-O-phosphonato-beta-D-fructofuranose <=> Phosphate + 6-O-phosphonato-beta-D-fructofuranose | cytosol_0 | 3.1.3.11 | Ciclev10001734m or Ciclev10028540m or Ciclev10011855m | -
glucose-6-phosphate isomerase, putative | 6-O-phosphonato-alpha-D-glucopyranose <=> beta-D-Glucose 6-phosphate | cytosol_0 | 5.1.3.15 | unknown gene | -
beta-D-Glucose 6-phosphate ketol-isomerase | beta-D-Glucose 6-phosphate <=> D-fructose-6-phosphate | cytosol_0 | 5.3.1.9 | Ciclev10000722m or Ciclev10000603m | -
phosphoglucose mutase d0 | Glucose-1-phosphate <=> 6-O-phosphonato-alpha-D-glucopyranose | stroma_0 | 5.4.2.2 | Ciclev10004539m or Ciclev10014721m | -
alpha-D-Glucose 6-phosphate phosphohydrolase | H2O + 6-O-phosphonato-alpha-D-glucopyranose <=> Phosphate + ALPHA-D-GLUCOSE | stroma_0 | 3.1.3.9 | Ciclev10032556m or Ciclev10007803m | -
alpha D Glucose 6 phosphate ketol isomerase d0 | 6-O-phosphonato-alpha-D-glucopyranose <=> 6-O-phosphonato-beta-D-fructofuranose | stroma_0 | 5.3.1.9 | Ciclev10000722m or Ciclev10000603m | -
ATP D fructose 6 phosphate 1 phosphotransferase d0 | ATP + 6-O-phosphonato-beta-D-fructofuranose => ADP + H+ + 1,6-di-O-phosphonato-beta-D-fructofuranose | stroma_0 | 2.7.1.11 | Ciclev10007886m or Ciclev10015031m or Ciclev10008181m or Ciclev10025255m or Ciclev10004702m or Ciclev10025337m | -
beta D fructose 1 6 bisphosphate D glyceraldehyde 3 phosphate lyase glycerone phosphate forming d0 | 1,6-di-O-phosphonato-beta-D-fructofuranose <=> Glycerone-phosphate + Glyceraldehyde3-phosphate | stroma_0 | 4.1.2.13 | Ciclev10028594m or Ciclev10008762m or Ciclev10017877m or Ciclev10012049m | -
D glyceraldehyde 3 phosphate aldose ketose isomerase d0 | Glyceraldehyde3-phosphate <=> Glycerone-phosphate | stroma_0 | 5.3.1.1 | Ciclev10029115m or Ciclev10028924m | -
beta D Fructose 1 6 bisphosphate 1 phosphohydrolase d0 | H2O + 1,6-di-O-phosphonato-beta-D-fructofuranose <=> Phosphate + 6-O-phosphonato-beta-D-fructofuranose | stroma_0 | 3.1.3.11 | Ciclev10001734m or Ciclev10028540m or Ciclev10011855m | -